Glycerophospholipid metabolism in an organism or community that the file does not name
Subsystem of SRR9220801.asm1 (Gibbons-Lab/2021_microbiome_course_data), a genome-scale metabolic model of an organism or community that the file does not name. It holds 161 reactions and 29 genes.
The model file names no subsystems; reactions are grouped by the subsystem or pathway that their identifiers have in BiGG, VMH, KEGG or MetaCyc, so a group may be only a fragment of its pathway.

reaction | equation | compartment | EC | gene rule | PMID
2AACLPGT161: 2 acyl acyl carrier protein glycerophospho glycerol acyltransferase  n C160 | 2-Acyl-sn-glycero-3-phosphoglycerol (n-C16:1) + Cis-hexadec-9-enoyl-[acyl-carrier protein] (n-C16:1) => Acyl carrier protein + Phosphatidylglycerol (dihexadec-9-enoyl, n-C16:1) | cytosol | - | k141_316_38 | -
2AACLPPEAT161: 2 acyl acyl carrier protein glycerophospho glycerol acyltransferase  n C160 | 2-Acyl-sn-glycero-3-phosphoethanolamine (n-C16:1) + Cis-hexadec-9-enoyl-[acyl-carrier protein] (n-C16:1) => Acyl carrier protein + Phosphatidylethanolamine (dihexadec-9enoyl, n-C16:1) | cytosol | - | k141_316_38 | -
2AGPEAT140: 2-acyl-glycerophospho-ethanolamine acyltransferase (n-C14:0) | 2-Acyl-sn-glycero-3-phosphoethanolamine (n-C14:0) + ATP + Tetradecanoate (n-C14:0) => AMP + Phosphatidylethanolamine (ditetradecanoyl, n-C14:0) + Diphosphate | cytosol | - | k141_316_37 | -
2AGPEAT160: 2-acyl-glycerophospho-ethanolamine acyltransferase (n-C16:0) | 2-Acyl-sn-glycero-3-phosphoethanolamine (n-C16:0) + ATP + Hexadecanoate (n-C16:0) => AMP + Phosphatidylethanolamine (dihexadecanoyl, n-C16:0) + Diphosphate | cytosol | 2.3.1.40 | k141_316_37 | -
2AGPEAT180: 2-acyl-glycerophospho-ethanolamine acyltransferase (n-C18:0) | 2-Acyl-sn-glycero-3-phosphoethanolamine (n-C18:0) + ATP + Octadecanoate (n-C18:0) => AMP + Phosphatidylethanolamine (dioctadecanoyl, n-C18:0) + Diphosphate | cytosol | 2.3.1.40 | k141_316_37 | -
2AGPEAT181: 2-acyl-glycerophospho-ethanolamine acyltransferase (n-C18:1) | 2-Acyl-sn-glycero-3-phosphoethanolamine (n-C18:1) + ATP + Octadecenoate (n-C18:1) => AMP + Phosphatidylethanolamine (dioctadec-11-enoyl, n-C18:1) + Diphosphate | cytosol | - | k141_316_37 | -
2AGPGAT140: 2-acyl-glycerophospho-glycerol acyltransferase (n-C14:0) | 2-Acyl-sn-glycero-3-phosphoglycerol (n-C14:0) + ATP + Tetradecanoate (n-C14:0) => AMP + Phosphatidylglycerol (ditetradecanoyl, n-C14:0) + Diphosphate | cytosol | - | k141_316_37 | -
2AGPGAT160: 2-acyl-glycerophospho-glycerol acyltransferase (n-C16:0) | 2-Acyl-sn-glycero-3-phosphoglycerol (n-C16:0) + ATP + Hexadecanoate (n-C16:0) => AMP + Phosphatidylglycerol (dihexadecanoyl, n-C16:0) + Diphosphate | cytosol | - | k141_316_37 | -
2AGPGAT180: 2-acyl-glycerophospho-glycerol acyltransferase (n-C18:0) | 2-Acyl-sn-glycero-3-phosphoglycerol (n-C18:0) + ATP + Octadecanoate (n-C18:0) => AMP + Phosphatidylglycerol (dioctadecanoyl, n-C18:0) + Diphosphate | cytosol | - | k141_316_37 | -
2AGPGAT181: 2-acyl-glycerophospho-glycerol acyltransferase (n-C18:1) | 2-Acyl-sn-glycero-3-phosphoglycerol (n-C18:1) + ATP + Octadecenoate (n-C18:1) => AMP + Phosphatidylglycerol (dioctadec-11-enoyl, n-C18:1) + Diphosphate | cytosol | - | k141_316_37 | -
ACPPAT120: Acyl-(acyl carrier protein):phosphate acyltransferase (C12:0) | Dodecanoyl-ACP (n-C12:0ACP) + H+ + Phosphate => Acyl carrier protein + Dodecanoly-phosphate (n-C12:0) | cytosol | - | k141_245_55 or (k141_245_51 and k141_245_55) | -
APG3PAT120: Acyl-phosphate:glycerol-3-phosphate acyltransferase (C12:0) | Dodecanoly-phosphate (n-C12:0) + Glycerol 3-phosphate => 1-dodecanoyl-sn-glycerol 3-phosphate + H+ + Phosphate | cytosol | - | k141_35_20 | -
AGPAT120: 1-tetradecanoyl-sn-glycerol 3-phosphate O-acyltransferase (n-C12:0) | 1-dodecanoyl-sn-glycerol 3-phosphate + Dodecanoyl-ACP (n-C12:0ACP) => Acyl carrier protein + 1,2-didodecanoyl-sn-glycerol 3-phosphate | cytosol | 2.3.1.51 | k141_248_2 | -
DASYN120: CDP-diacylglycerol synthetase (n-C12:0) | CTP + H+ + 1,2-didodecanoyl-sn-glycerol 3-phosphate => CDP-1,2-didodecanoylglycerol + Diphosphate | cytosol | 2.7.7.41 | k141_33_40 or k141_3_3 | -
CDAPPA120: CDP-Diacylglycerol pyrophostatase (n-C12:0) | CDP-1,2-didodecanoylglycerol + H2O => CMP + 2 H+ + 1,2-didodecanoyl-sn-glycerol 3-phosphate | cytosol | 3.6.1.26 | k141_75_20 | -
PAPA120: Phosphatidate phosphatase (n-C12:0) | H2O + 1,2-didodecanoyl-sn-glycerol 3-phosphate => 1,2-Diacyl-sn-glycerol (didodecanoyl, n-C12:0) + Phosphate | cytosol | - | k141_48_14 | -
DAGK120: Diacylglycerol kinase (n-C12:0) | 1,2-Diacyl-sn-glycerol (didodecanoyl, n-C12:0) + ATP => ADP + H+ + 1,2-didodecanoyl-sn-glycerol 3-phosphate | cytosol | - | k141_258_18 | -
PGSA120: Phosphatidylglycerol synthase (n-C12:0) | CDP-1,2-didodecanoylglycerol + Glycerol 3-phosphate => CMP + H+ + Phosphatidylglycerophosphate (didodecanoyl, n-C12:0) | cytosol | 2.7.8.5 | k141_214_92 | -
PGPP120: Phosphatidylglycerol phosphate phosphatase (n-C14:0) | H2O + Phosphatidylglycerophosphate (didodecanoyl, n-C12:0) => Phosphatidylglycerol (didodecanoyl, n-C12:0) + Phosphate | cytosol | 3.1.3.27 | k141_243_29 or k141_48_14 | -
PSSA120: Phosphatidylserine syntase (n-C12:0) | CDP-1,2-didodecanoylglycerol + L-Serine => CMP + H+ + Phosphatidylserine (didodecanoyl, n-C12:0) | cytosol | 2.7.8.8 | k141_249_66 | -
PSD120: Phosphatidylserine decarboxylase (n-C12:0) | H+ + Phosphatidylserine (didodecanoyl, n-C12:0) => CO2 + Phosphatidylethanolamine (didodecanoyl, n-C12:0) | cytosol | 4.1.1.65 | k141_43_41 | -
APH120: Acylphosphatase (C12:0) | Dodecanoly-phosphate (n-C12:0) + H2O => Dodecanoate (n-C12:0) + 2 H+ + Phosphate | cytosol | - | k141_245_158 | -
2AGPEAT120: 2-acyl-glycerophospho-ethanolamine acyltransferase (n-C12:0) | 2-Acyl-sn-glycero-3-phosphoethanolamine (n-C12:0) + ATP + Dodecanoate (n-C12:0) => AMP + Phosphatidylethanolamine (didodecanoyl, n-C12:0) + Diphosphate | cytosol | - | k141_316_37 | -
2AGPGAT120: 2-acyl-glycerophospho-glycerol acyltransferase (n-C12:0) | 2-Acyl-sn-glycero-3-phosphoglycerol (n-C12:0) + ATP + Dodecanoate (n-C12:0) => AMP + Phosphatidylglycerol (didodecanoyl, n-C12:0) + Diphosphate | cytosol | - | k141_316_37 | -
ACPPAT141: Acyl-(acyl carrier protein):phosphate acyltransferase (C14:1) | H+ + Phosphate + Cis-tetradec-7-enoyl-[acyl-carrier protein] (n-C14:1) => Acyl carrier protein + Tetradecanoyl-phosphate (n-C14:1) | cytosol | - | k141_245_55 or (k141_245_51 and k141_245_55) | -
APG3PAT141: Acyl-phosphate:glycerol-3-phosphate acyltransferase (C14:1) | Glycerol 3-phosphate + Tetradecanoyl-phosphate (n-C14:1) => 1-tetradec-7-enoyl-sn-glycerol 3-phosphate + H+ + Phosphate | cytosol | - | k141_35_20 | -
AGPAT141: 1-tetradec-7-enoyl-sn-glycerol 3-phosphate O-acyltransferase (n-C14:1) | 1-tetradec-7-enoyl-sn-glycerol 3-phosphate + Cis-tetradec-7-enoyl-[acyl-carrier protein] (n-C14:1) => Acyl carrier protein + 1,2-ditetradec-7-enoyl-sn-glycerol 3-phosphate | cytosol | 2.3.1.51 | k141_248_2 | -
DASYN141: CDP-diacylglycerol synthetase (n-C14:1) | CTP + H+ + 1,2-ditetradec-7-enoyl-sn-glycerol 3-phosphate => CDP-1,2-ditetradec-7-enoylglycerol + Diphosphate | cytosol | 2.7.7.41 | k141_33_40 or k141_3_3 | -
CDAPPA141: CDP-Diacylglycerol pyrophostatase (n-C14:1) | CDP-1,2-ditetradec-7-enoylglycerol + H2O => CMP + 2 H+ + 1,2-ditetradec-7-enoyl-sn-glycerol 3-phosphate | cytosol | 3.6.1.26 | k141_75_20 | -
PAPA141: Phosphatidate phosphatase (n-C14:1) | H2O + 1,2-ditetradec-7-enoyl-sn-glycerol 3-phosphate => 1,2-Diacyl-sn-glycerol (ditetradec-7-enoyl, n-C14:1) + Phosphate | cytosol | - | k141_48_14 | -
DAGK141: Diacylglycerol kinase (n-C14:1) | 1,2-Diacyl-sn-glycerol (ditetradec-7-enoyl, n-C14:1) + ATP => ADP + H+ + 1,2-ditetradec-7-enoyl-sn-glycerol 3-phosphate | cytosol | - | k141_258_18 | -
PGSA141: Phosphatidylglycerol synthase (n-C14:1) | CDP-1,2-ditetradec-7-enoylglycerol + Glycerol 3-phosphate => CMP + H+ + Phosphatidylglycerophosphate (ditetradec-7-enoyl, n-C14:1) | cytosol | - | k141_214_92 | -
PGPP141: Phosphatidylglycerol phosphate phosphatase (n-C14:1) | H2O + Phosphatidylglycerophosphate (ditetradec-7-enoyl, n-C14:1) => Phosphatidylglycerol (ditetradec-7-enoyl, n-C14:1) + Phosphate | cytosol | - | k141_243_29 or k141_48_14 | -
PSSA141: Phosphatidylserine syntase (n-C14:1) | CDP-1,2-ditetradec-7-enoylglycerol + L-Serine => CMP + H+ + Phosphatidylserine (ditetradec-7-enoyl, n-C14:1) | cytosol | - | k141_249_66 | -
PSD141: Phosphatidylserine decarboxylase (n-C14:1) | H+ + Phosphatidylserine (ditetradec-7-enoyl, n-C14:1) => CO2 + Phosphatidylethanolamine (ditetradec-7-enoyl, n-C14:1) | cytosol | - | k141_43_41 | -
APH141: Acylphosphatase (C14:1) | H2O + Tetradecanoyl-phosphate (n-C14:1) => 2 H+ + Phosphate + Tetradecenoate (n-C14:1) | cytosol | - | k141_245_158 | -
2AGPEAT141: 2-acyl-glycerophospho-ethanolamine acyltransferase (n-C14:1) | 2-Acyl-sn-glycero-3-phosphoethanolamine (n-C14:1) + ATP + Tetradecenoate (n-C14:1) => AMP + Phosphatidylethanolamine (ditetradec-7-enoyl, n-C14:1) + Diphosphate | cytosol | - | k141_316_37 | -
2AGPGAT141: 2-acyl-glycerophospho-glycerol acyltransferase (n-C14:1) | 2-Acyl-sn-glycero-3-phosphoglycerol (n-C14:1) + ATP + Tetradecenoate (n-C14:1) => AMP + Phosphatidylglycerol (ditetradec-7-enoyl, n-C14:1) + Diphosphate | cytosol | - | k141_316_37 | -
ACPPAT161: Acyl-(acyl carrier protein):phosphate acyltransferase (C16:1) | H+ + Cis-hexadec-9-enoyl-[acyl-carrier protein] (n-C16:1) + Phosphate => Acyl carrier protein + Hexadecanoyl-phosphate (n-C16:1) | cytosol | - | k141_245_55 or (k141_245_51 and k141_245_55) | -
APG3PAT161: Acyl-phosphate:glycerol-3-phosphate acyltransferase (C16:1) | Glycerol 3-phosphate + Hexadecanoyl-phosphate (n-C16:1) => 1-hexadec-9-enoyl-sn-glycerol 3-phosphate + H+ + Phosphate | cytosol | - | k141_35_20 | -
AGPAT161: 1-hexadec-7-enoyl-sn-glycerol 3-phosphate O-acyltransferase (n-C16:1) | 1-hexadec-9-enoyl-sn-glycerol 3-phosphate + Cis-hexadec-9-enoyl-[acyl-carrier protein] (n-C16:1) => Acyl carrier protein + 1,2-dihexadec-9-enoyl-sn-glycerol 3-phosphate | cytosol | 2.3.1.51 | k141_248_2 | -
DASYN161: CDP-diacylglycerol synthetase (n-C16:1) | CTP + H+ + 1,2-dihexadec-9-enoyl-sn-glycerol 3-phosphate => CDP-1,2-dihexadec-9-enoylglycerol + Diphosphate | cytosol | 2.7.7.41 | k141_33_40 or k141_3_3 | -
CDAPPA161: CDP-Diacylglycerol pyrophostatase (n-C16:1) | CDP-1,2-dihexadec-9-enoylglycerol + H2O => CMP + 2 H+ + 1,2-dihexadec-9-enoyl-sn-glycerol 3-phosphate | cytosol | 3.6.1.26 | k141_75_20 | -
PAPA161: Phosphatidate phosphatase (n-C16:1) | H2O + 1,2-dihexadec-9-enoyl-sn-glycerol 3-phosphate => 1,2-Diacyl-sn-glycerol (dihexadec-9-enoyl, n-C16:1) + Phosphate | cytosol | - | k141_48_14 | -
DAGK161: Diacylglycerol kinase (n-C16:1) | 1,2-Diacyl-sn-glycerol (dihexadec-9-enoyl, n-C16:1) + ATP => ADP + H+ + 1,2-dihexadec-9-enoyl-sn-glycerol 3-phosphate | cytosol | - | k141_258_18 | -
PGSA161: Phosphatidylglycerol synthase (n-C16:1) | CDP-1,2-dihexadec-9-enoylglycerol + Glycerol 3-phosphate => CMP + H+ + Phosphatidylglycerophosphate (dihexadec-9-enoyl, n-C16:1) | cytosol | 2.7.8.5 | k141_214_92 | -
PGPP161: Phosphatidylglycerol phosphate phosphatase (n-C16:1) | H2O + Phosphatidylglycerophosphate (dihexadec-9-enoyl, n-C16:1) => Phosphatidylglycerol (dihexadec-9-enoyl, n-C16:1) + Phosphate | cytosol | 3.1.3.27 | k141_243_29 or k141_48_14 | -
PSSA161: Phosphatidylserine syntase (n-C16:1) | CDP-1,2-dihexadec-9-enoylglycerol + L-Serine => CMP + H+ + Phosphatidylserine (dihexadec-9-enoyl, n-C16:1) | cytosol | 2.7.8.8 | k141_249_66 | -
PSD161: Phosphatidylserine decarboxylase (n-C16:1) | H+ + Phosphatidylserine (dihexadec-9-enoyl, n-C16:1) => CO2 + Phosphatidylethanolamine (dihexadec-9enoyl, n-C16:1) | cytosol | 4.1.1.65 | k141_43_41 | -
APH161: Acylphosphatase (C16:1) | H2O + Hexadecanoyl-phosphate (n-C16:1) => 2 H+ + Hexadecenoate (n-C16:1) + Phosphate | cytosol | - | k141_245_158 | -
2AGPEAT161: 2-acyl-glycerophospho-ethanolamine acyltransferase (n-C16:1) | 2-Acyl-sn-glycero-3-phosphoethanolamine (n-C16:1) + ATP + Hexadecenoate (n-C16:1) => AMP + Phosphatidylethanolamine (dihexadec-9enoyl, n-C16:1) + Diphosphate | cytosol | - | k141_316_37 | -
2AGPGAT161: 2-acyl-glycerophospho-glycerol acyltransferase (n-C16:1) | 2-Acyl-sn-glycero-3-phosphoglycerol (n-C16:1) + ATP + Hexadecenoate (n-C16:1) => AMP + Phosphatidylglycerol (dihexadec-9-enoyl, n-C16:1) + Diphosphate | cytosol | - | k141_316_37 | -
ALR4x: Aldose reductase (acetol) | Acetol cytosol + H+ + NADH => (R)-Propane-1,2-diol + NAD+ | cytosol | - | k141_75_51 | -
GPDDA1: Glycerophosphodiester phosphodiesterase (Glycerophosphocholine) | Sn-Glycero-3-phosphocholine + H2O => Choline + Glycerol 3-phosphate + H+ | cytosol | 3.1.4.2, 3.1.4.46 | k141_115_53 or k141_222_107 | -
G3PAT120: Glycerol-3-phosphate acyltransferase (C12:0) | Dodecanoyl-ACP (n-C12:0ACP) + Glycerol 3-phosphate => 1-dodecanoyl-sn-glycerol 3-phosphate + Acyl carrier protein | cytosol | 2.3.1.15 | k141_245_55 or k141_258_17 or (k141_245_51 and k141_258_17) | -
G3PAT141: Glycerol-3-phosphate acyltransferase (C14:1) | Glycerol 3-phosphate + Cis-tetradec-7-enoyl-[acyl-carrier protein] (n-C14:1) => 1-tetradec-7-enoyl-sn-glycerol 3-phosphate + Acyl carrier protein | cytosol | 2.3.1.15 | k141_258_17 or (k141_245_51 and k141_258_17) | -
G3PAT161: Glycerol-3-phosphate acyltransferase (C16:1) | Glycerol 3-phosphate + Cis-hexadec-9-enoyl-[acyl-carrier protein] (n-C16:1) => 1-hexadec-9-enoyl-sn-glycerol 3-phosphate + Acyl carrier protein | cytosol | 2.3.1.15 | k141_245_55 or k141_258_17 or (k141_245_51 and k141_258_17) | -
G3PD1ir: Glycerol 3 phosphate dehydrogenase  NAD | Dihydroxyacetone phosphate + H+ + NADH <=> Glycerol 3-phosphate + NAD+ | cytosol | 1.1.1.8, 1.1.1.94 | k141_319_7 | -
G3PD4: Glycerol 3 phosphate dehydrogenase  menaquinone 7 | Glycerol 3-phosphate + Menaquinone 7 => Dihydroxyacetone phosphate + Menaquinol 7 | cytosol | - | k141_222_83 | -
PGSA140: Phosphatidylglycerol synthase (n-C14:0) | CDP-1,2-ditetradecanoylglycerol + Glycerol 3-phosphate => CMP + H+ + Phosphatidylglycerophosphate (ditetradecanoyl, n-C14:0) | cytosol | - | k141_214_92 | -
PGPP140: Phosphatidylglycerol phosphate phosphatase (n-C14:0) | H2O + Phosphatidylglycerophosphate (ditetradecanoyl, n-C14:0) => Phosphatidylglycerol (ditetradecanoyl, n-C14:0) + Phosphate | cytosol | - | k141_243_29 or k141_48_14 | -
PGSA160: Phosphatidylglycerol synthase (n-C16:0) | CDP-1,2-dihexadecanoylglycerol + Glycerol 3-phosphate => CMP + H+ + Phosphatidylglycerophosphate (dihexadecanoyl, n-C16:0) | cytosol | 2.7.8.5 | k141_214_92 | -
PGPP160: Phosphatidylglycerol phosphate phosphatase (n-C16:0) | H2O + Phosphatidylglycerophosphate (dihexadecanoyl, n-C16:0) => Phosphatidylglycerol (dihexadecanoyl, n-C16:0) + Phosphate | cytosol | 3.1.3.27 | k141_243_29 or k141_48_14 | -
PGSA180: Phosphatidylglycerol synthase (n-C18:0) | CDP-1,2-dioctadecanoylglycerol + Glycerol 3-phosphate => CMP + H+ + Phosphatidylglycerophosphate (dioctadecanoyl, n-C18:0) | cytosol | 2.7.8.5 | k141_214_92 | -
PGPP180: Phosphatidylglycerol phosphate phosphatase (n-C18:0) | H2O + Phosphatidylglycerophosphate (dioctadecanoyl, n-C18:0) => Phosphatidylglycerol (dioctadecanoyl, n-C18:0) + Phosphate | cytosol | 3.1.3.27 | k141_243_29 or k141_48_14 | -
PGSA181: Phosphatidylglycerol synthase (n-C18:1) | CDP-1,2-dioctadec-11-enoylglycerol + Glycerol 3-phosphate => CMP + H+ + Phosphatidylglycerophosphate (dioctadec-11-enoyl, n-C18:1) | cytosol | 2.7.8.5 | k141_214_92 | -
PGPP181: Phosphatidylglycerol phosphate phosphatase (n-C18:1) | H2O + Phosphatidylglycerophosphate (dioctadec-11-enoyl, n-C18:1) => Phosphatidylglycerol (dioctadec-11-enoyl, n-C18:1) + Phosphate | cytosol | 3.1.3.27 | k141_243_29 or k141_48_14 | -
GPDDA1pp: Glycerophosphodiester phosphodiesterase (Glycerophosphocholine) | Sn-Glycero-3-phosphocholine + H2O => Choline + Glycerol 3-phosphate + H+ | periplasm | 3.1.4.2, 3.1.4.46 | k141_115_53 | -
GPDDA3: Glycerophosphodiester phosphodiesterase (Glycerophosphoserine) | Glycerophosphoserine + H2O => Glycerol 3-phosphate + H+ + L-Serine | cytosol | 3.1.4.46 | k141_115_53 or k141_222_107 | -
GPDDA3pp: Glycerophosphodiester phosphodiesterase (Glycerophosphoserine) | Glycerophosphoserine + H2O => Glycerol 3-phosphate + H+ + L-Serine | periplasm | 3.1.4.46 | k141_115_53 | -
GPDDA5: Glycerophosphodiester phosphodiesterase (Glycerophosphoinositol) | Sn-Glycero-3-phospho-1-inositol + H2O => Glycerol 3-phosphate + H+ + Myo-Inositol | cytosol | 3.1.4.44 | k141_115_53 or k141_222_107 | -
GPDDA5pp: Glycerophosphodiester phosphodiesterase (Glycerophosphoinositol) | Sn-Glycero-3-phospho-1-inositol + H2O => Glycerol 3-phosphate + H+ + Myo-Inositol | periplasm | 3.1.4.44 | k141_115_53 | -
LPLIPAL2A120: Lysophospholipase L2 (2-acylglycerophosphotidate, n-C12:0) | 2-dodecanoyl-sn-glycerol 3-phosphate + H2O => Dodecanoate (n-C12:0) + Glycerol 3-phosphate + 2 H+ | cytosol | 3.1.1.5 | k141_98_57 | -
LPLIPAL2A141: Lysophospholipase L2 (2-acylglycerophosphotidate, n-C14:1) | 2-tetradec-7-enoyl-sn-glycerol 3-phosphate + H2O => Glycerol 3-phosphate + 2 H+ + Tetradecenoate (n-C14:1) | cytosol | 3.1.1.5 | k141_98_57 | -
LPLIPAL2A161: Lysophospholipase L2 (2-acylglycerophosphotidate, n-C16:1) | 2-hexadec-9-enoyl-sn-glycerol 3-phosphate + H2O => Glycerol 3-phosphate + 2 H+ + Hexadecenoate (n-C16:1) | cytosol | - | k141_98_57 | -
LPLIPAL2E120: Lysophospholipase L2 (2-acylglycerophosphoethanolamine, n-C12:0) | 2-Acyl-sn-glycero-3-phosphoethanolamine (n-C12:0) + H2O => Dodecanoate (n-C12:0) + Sn-Glycero-3-phosphoethanolamine + H+ | cytosol | - | k141_98_57 | -
GPDDA2: Glycerophosphodiester phosphodiesterase (Glycerophosphoethanolamine) | Sn-Glycero-3-phosphoethanolamine + H2O => Ethanolamine + Glycerol 3-phosphate + H+ | cytosol | 3.1.4.2, 3.1.4.46 | k141_115_53 or k141_222_107 | -
LPLIPAL2E141: Lysophospholipase L2 (2-acylglycerophosphoethanolamine, n-C14:1) | 2-Acyl-sn-glycero-3-phosphoethanolamine (n-C14:1) + H2O => Sn-Glycero-3-phosphoethanolamine + H+ + Tetradecenoate (n-C14:1) | cytosol | - | k141_98_57 | -
LPLIPAL2E161: Lysophospholipase L2 (2-acylglycerophosphoethanolamine, n-C16:1) | 2-Acyl-sn-glycero-3-phosphoethanolamine (n-C16:1) + H2O => Sn-Glycero-3-phosphoethanolamine + H+ + Hexadecenoate (n-C16:1) | cytosol | - | k141_98_57 | -
LPLIPAL2G120: Lysophospholipase L2 (2-acylglycerophosphoglycerol, n-C12:0) | 2-Acyl-sn-glycero-3-phosphoglycerol (n-C12:0) + H2O => Dodecanoate (n-C12:0) + Glycerophosphoglycerol + H+ | cytosol | - | k141_98_57 | -
GPDDA4: Glycerophosphodiester phosphodiesterase (Glycerophosphoglycerol) | Glycerophosphoglycerol + H2O => Glycerol 3-phosphate + Glycerol + H+ | cytosol | 3.1.4.46 | k141_115_53 or k141_222_107 | -
LPLIPAL2G141: Lysophospholipase L2 (2-acylglycerophosphoglycerol, n-C14:1) | 2-Acyl-sn-glycero-3-phosphoglycerol (n-C14:1) + H2O => Glycerophosphoglycerol + H+ + Tetradecenoate (n-C14:1) | cytosol | - | k141_98_57 | -
LPLIPAL2G161: Lysophospholipase L2 (2-acylglycerophosphoglycerol, n-C16:1) | 2-Acyl-sn-glycero-3-phosphoglycerol (n-C16:1) + H2O => Glycerophosphoglycerol + H+ + Hexadecenoate (n-C16:1) | cytosol | - | k141_98_57 | -
PGPP120pp: Phosphatidylglycerol phosphate phosphatase (periplasm, n-C14:0) | H2O + Phosphatidylglycerophosphate (didodecanoyl, n-C12:0) => Phosphatidylglycerol (didodecanoyl, n-C12:0) + Phosphate | periplasm | 3.1.3.27 | k141_243_29 or k141_48_14 | -
CLPNS120pp: Cardiolipin synthase (periplasmic, n-C12:0) | 2 Phosphatidylglycerol (didodecanoyl, n-C12:0) <=> Cardiolipin (tetradodecanoyl, n-C12:0) + Glycerol | periplasm | - | k141_125_92 or k141_245_99 or k141_253_12 | -
CLPNH120pp: Cardiolipin hydrolase (periplasm, n-C12:0) | Cardiolipin (tetradodecanoyl, n-C12:0) + H2O => H+ + 1,2-didodecanoyl-sn-glycerol 3-phosphate + Phosphatidylglycerol (didodecanoyl, n-C12:0) | periplasm | - | - | -
PLIPA1A120pp: Phospholipase A1 (phosphatidate, n-C12:0) (periplasm) | H2O + 1,2-didodecanoyl-sn-glycerol 3-phosphate => 2-dodecanoyl-sn-glycerol 3-phosphate + Dodecanoate (n-C12:0) | periplasm | 3.1.1.32 | k141_98_53 | -
PLIPA2A120pp: Phospholipase A2 (phosphatidate, n-C12:0) (periplasm) | H2O + 1,2-didodecanoyl-sn-glycerol 3-phosphate => 1-dodecanoyl-sn-glycerol 3-phosphate + Dodecanoate (n-C12:0) + H+ | periplasm | 3.1.1.4 | k141_98_53 | -
LPLIPAL1A120pp: Lysophospholipase L1 (2-acylglycerophosphotidate, n-C12:0) (periplasm) | 1-dodecanoyl-sn-glycerol 3-phosphate + H2O => Dodecanoate (n-C12:0) + Glycerol 3-phosphate + H+ | periplasm | 3.1.1.5 | k141_287_14 | -
PLIPA1G120pp: Phospholipase A1 (phosphatidylglycerol, n-C12:0) (periplasm) | H2O + Phosphatidylglycerol (didodecanoyl, n-C12:0) => 2-Acyl-sn-glycero-3-phosphoglycerol (n-C12:0) + Dodecanoate (n-C12:0) + H+ | periplasm | - | k141_98_53 | -
PLIPA2G120pp: Phospholipase A2 (phosphatidylglycerol, n-C12:0) (periplasm) | H2O + Phosphatidylglycerol (didodecanoyl, n-C12:0) => 1-Acyl-sn-glycero-3-phosphoglycerol (n-C12:0) + Dodecanoate (n-C12:0) + H+ | periplasm | - | k141_98_53 | -
LPLIPAL1G120pp: Lysophospholipase L1 (2-acylglycerophosphoglycerol, n-C12:0) (periplasm) | 1-Acyl-sn-glycero-3-phosphoglycerol (n-C12:0) + H2O => Dodecanoate (n-C12:0) + Glycerophosphoglycerol + H+ | periplasm | - | k141_287_14 | -
GPDDA4pp: Glycerophosphodiester phosphodiesterase (Glycerophosphoglycerol) | Glycerophosphoglycerol + H2O => Glycerol 3-phosphate + Glycerol + H+ | periplasm | 3.1.4.46 | k141_115_53 | -
CLPNS140pp: Cardiolipin synthase (periplasmic, n-C14:0) | 2 Phosphatidylglycerol (ditetradecanoyl, n-C14:0) <=> Cardiolipin (tetratetradecanoyl, n-C14:0) + Glycerol | periplasm | - | k141_125_92 or k141_245_99 or k141_253_12 | -
CLPNH140pp: Cardiolipin hydrolase (periplasm, n-C14:0) | Cardiolipin (tetratetradecanoyl, n-C14:0) + H2O => H+ + 1,2-ditetradecanoyl-sn-glycerol 3-phosphate + Phosphatidylglycerol (ditetradecanoyl, n-C14:0) | periplasm | - | - | -
PAPA140pp: Phosphatidate phosphatase (periplasmic, n-C14:0) | H2O + 1,2-ditetradecanoyl-sn-glycerol 3-phosphate => 1,2-Diacyl-sn-glycerol (ditetradecanoyl, n-C14:0) + Phosphate | periplasm | - | k141_48_14 | -
PLIPA1G140pp: Phospholipase A1 (phosphatidylglycerol, n-C14:0) (periplasm) | H2O + Phosphatidylglycerol (ditetradecanoyl, n-C14:0) => 2-Acyl-sn-glycero-3-phosphoglycerol (n-C14:0) + H+ + Tetradecanoate (n-C14:0) | periplasm | - | k141_98_53 | -
CLPNS141pp: Cardiolipin synthase (periplasmic, n-C14:1) | 2 Phosphatidylglycerol (ditetradec-7-enoyl, n-C14:1) <=> Cardiolipin (tetratetradec-7-enoyl, n-C14:1) + Glycerol | periplasm | - | k141_125_92 or k141_245_99 or k141_253_12 | -
CLPNH141pp: Cardiolipin hydrolase (periplasm, n-C14:1) | Cardiolipin (tetratetradec-7-enoyl, n-C14:1) + H2O => H+ + 1,2-ditetradec-7-enoyl-sn-glycerol 3-phosphate + Phosphatidylglycerol (ditetradec-7-enoyl, n-C14:1) | periplasm | - | - | -
PLIPA1A141pp: Phospholipase A1 (phosphatidate, n-C14:1) (periplasm) | H2O + 1,2-ditetradec-7-enoyl-sn-glycerol 3-phosphate => 2-tetradec-7-enoyl-sn-glycerol 3-phosphate + Tetradecenoate (n-C14:1) | periplasm | 3.1.1.32 | k141_98_53 | -
PLIPA2A141pp: Phospholipase A2 (phosphatidate, n-C14:1) (periplasm) | H2O + 1,2-ditetradec-7-enoyl-sn-glycerol 3-phosphate => 1-tetradec-7-enoyl-sn-glycerol 3-phosphate + H+ + Tetradecenoate (n-C14:1) | periplasm | 3.1.1.4 | k141_98_53 | -
LPLIPAL1A141pp: Lysophospholipase L1 (2-acylglycerophosphotidate, n-C14:1) (periplasm) | 1-tetradec-7-enoyl-sn-glycerol 3-phosphate + H2O => Glycerol 3-phosphate + H+ + Tetradecenoate (n-C14:1) | periplasm | 3.1.1.5 | k141_287_14 | -
PLIPA1G141pp: Phospholipase A1 (phosphatidylglycerol, n-C14:1) (periplasm) | H2O + Phosphatidylglycerol (ditetradec-7-enoyl, n-C14:1) => 2-Acyl-sn-glycero-3-phosphoglycerol (n-C14:1) + H+ + Tetradecenoate (n-C14:1) | periplasm | - | k141_98_53 | -
PLIPA2G141pp: Phospholipase A2 (phosphatidylglycerol, n-C14:1) (periplasm) | H2O + Phosphatidylglycerol (ditetradec-7-enoyl, n-C14:1) => 1-Acyl-sn-glycero-3-phosphoglycerol (n-C14:1) + H+ + Tetradecenoate (n-C14:1) | periplasm | - | k141_98_53 | -
LPLIPAL1G141pp: Lysophospholipase L1 (2-acylglycerophosphoglycerol, n-C14:1) (periplasm) | 1-Acyl-sn-glycero-3-phosphoglycerol (n-C14:1) + H2O => Glycerophosphoglycerol + H+ + Tetradecenoate (n-C14:1) | periplasm | - | k141_287_14 | -
CLPNS160pp: Cardiolipin synthase (periplasmic, n-C16:0) | 2 Phosphatidylglycerol (dihexadecanoyl, n-C16:0) <=> Cardiolipin (tetrahexadecanoyl, n-C16:0) + Glycerol | periplasm | - | k141_125_92 or k141_245_99 or k141_253_12 | -
CLPNH160pp: Cardiolipin hydrolase (periplasm, n-C16:0) | Cardiolipin (tetrahexadecanoyl, n-C16:0) + H2O => H+ + 1,2-dihexadecanoyl-sn-glycerol 3-phosphate + Phosphatidylglycerol (dihexadecanoyl, n-C16:0) | periplasm | - | - | -
PAPA160pp: Phosphatidate phosphatase (periplasmic, n-C16:0) | H2O + 1,2-dihexadecanoyl-sn-glycerol 3-phosphate => 1,2-Diacyl-sn-glycerol (dihexadecanoyl, n-C16:0) + Phosphate | periplasm | 3.1.3.4 | k141_48_14 | -
PLIPA1G160pp: Phospholipase A1 (phosphatidylglycerol, n-C16:0) (periplasm) | H2O + Phosphatidylglycerol (dihexadecanoyl, n-C16:0) => 2-Acyl-sn-glycero-3-phosphoglycerol (n-C16:0) + H+ + Hexadecanoate (n-C16:0) | periplasm | - | k141_98_53 | -
CLPNS161pp: Cardiolipin synthase (periplasmic, n-C16:1) | 2 Phosphatidylglycerol (dihexadec-9-enoyl, n-C16:1) <=> Cardiolipin (tetrahexadec-9-enoyl, n-C16:1) + Glycerol | periplasm | - | k141_125_92 or k141_245_99 or k141_253_12 | -
CLPNH161pp: Cardiolipin hydrolase (periplasm, n-C16:1) | Cardiolipin (tetrahexadec-9-enoyl, n-C16:1) + H2O => H+ + 1,2-dihexadec-9-enoyl-sn-glycerol 3-phosphate + Phosphatidylglycerol (dihexadec-9-enoyl, n-C16:1) | periplasm | - | - | -
PLIPA1A161pp: Phospholipase A1 (phosphatidate, n-C16:1) (periplasm) | H2O + 1,2-dihexadec-9-enoyl-sn-glycerol 3-phosphate => 2-hexadec-9-enoyl-sn-glycerol 3-phosphate + Hexadecenoate (n-C16:1) | periplasm | - | k141_98_53 | -
PLIPA2A161pp: Phospholipase A2 (phosphatidate, n-C16:1) (periplasm) | H2O + 1,2-dihexadec-9-enoyl-sn-glycerol 3-phosphate => 1-hexadec-9-enoyl-sn-glycerol 3-phosphate + H+ + Hexadecenoate (n-C16:1) | periplasm | - | k141_98_53 | -
LPLIPAL1A161pp: Lysophospholipase L1 (2-acylglycerophosphotidate, n-C16:1) (periplasm) | 1-hexadec-9-enoyl-sn-glycerol 3-phosphate + H2O => Glycerol 3-phosphate + H+ + Hexadecenoate (n-C16:1) | periplasm | - | k141_287_14 | -
PLIPA1G161pp: Phospholipase A1 (phosphatidylglycerol, n-C16:1) (periplasm) | H2O + Phosphatidylglycerol (dihexadec-9-enoyl, n-C16:1) => 2-Acyl-sn-glycero-3-phosphoglycerol (n-C16:1) + H+ + Hexadecenoate (n-C16:1) | periplasm | - | k141_98_53 | -
PLIPA2G161pp: Phospholipase A2 (phosphatidylglycerol, n-C16:1) (periplasm) | H2O + Phosphatidylglycerol (dihexadec-9-enoyl, n-C16:1) => 1-Acyl-sn-glycero-3-phosphoglycerol (n-C16:1) + H+ + Hexadecenoate (n-C16:1) | periplasm | - | k141_98_53 | -
LPLIPAL1G161pp: Lysophospholipase L1 (2-acylglycerophosphoglycerol, n-C16:1) (periplasm) | 1-Acyl-sn-glycero-3-phosphoglycerol (n-C16:1) + H2O => Glycerophosphoglycerol + H+ + Hexadecenoate (n-C16:1) | periplasm | - | k141_287_14 | -
CLPNS180pp: Cardiolipin synthase (periplasmic, n-C18:0) | 2 Phosphatidylglycerol (dioctadecanoyl, n-C18:0) <=> Cardiolipin (tetraoctadecanoyl, n-C18:0) + Glycerol | periplasm | - | k141_125_92 or k141_245_99 or k141_253_12 | -
CLPNH180pp: Cardiolipin hydrolase (periplasm, n-C18:0) | Cardiolipin (tetraoctadecanoyl, n-C18:0) + H2O => H+ + 1,2-dioctadecanoyl-sn-glycerol 3-phosphate + Phosphatidylglycerol (dioctadecanoyl, n-C18:0) | periplasm | - | - | -
PAPA180pp: Phosphatidate phosphatase (periplasmic, n-C18:0) | H2O + 1,2-dioctadecanoyl-sn-glycerol 3-phosphate => 1,2-Diacyl-sn-glycerol (dioctadecanoyl, n-C18:0) + Phosphate | periplasm | - | k141_48_14 | -
PLIPA1G180pp: Phospholipase A1 (phosphatidylglycerol, n-C18:0) (periplasm) | H2O + Phosphatidylglycerol (dioctadecanoyl, n-C18:0) => 2-Acyl-sn-glycero-3-phosphoglycerol (n-C18:0) + H+ + Octadecanoate (n-C18:0) | periplasm | - | k141_98_53 | -
CLPNS181pp: Cardiolipin synthase (periplasmic, n-C18:1) | 2 Phosphatidylglycerol (dioctadec-11-enoyl, n-C18:1) <=> Cardiolipin (tetraoctadec-11-enoyl, n-C18:1) + Glycerol | periplasm | - | k141_125_92 or k141_245_99 or k141_253_12 | -
CLPNH181pp: Cardiolipin hydrolase (periplasm, n-C18:1) | Cardiolipin (tetraoctadec-11-enoyl, n-C18:1) + H2O => H+ + 1,2-dioctadec-11-enoyl-sn-glycerol 3-phosphate + Phosphatidylglycerol (dioctadec-11-enoyl, n-C18:1) | periplasm | - | - | -
PAPA181pp: Phosphatidate phosphatase (periplasmic, n-C18:1) | H2O + 1,2-dioctadec-11-enoyl-sn-glycerol 3-phosphate => 1,2-Diacyl-sn-glycerol (dioctadec-11-enoyl, n-C18:1) + Phosphate | periplasm | - | k141_48_14 | -
PLIPA1G181pp: Phospholipase A1 (phosphatidylglycerol, n-C18:1) (periplasm) | H2O + Phosphatidylglycerol (dioctadec-11-enoyl, n-C18:1) => 2-Acyl-sn-glycero-3-phosphoglycerol (n-C18:1) + H+ + Octadecenoate (n-C18:1) | periplasm | - | k141_98_53 | -
PGPP140pp: Phosphatidylglycerol phosphate phosphatase (periplasm, n-C14:0) | H2O + Phosphatidylglycerophosphate (ditetradecanoyl, n-C14:0) => Phosphatidylglycerol (ditetradecanoyl, n-C14:0) + Phosphate | periplasm | - | k141_243_29 or k141_48_14 | -
PGPP141pp: Phosphatidylglycerol phosphate phosphatase (periplasm, n-C14:1) | H2O + Phosphatidylglycerophosphate (ditetradec-7-enoyl, n-C14:1) => Phosphatidylglycerol (ditetradec-7-enoyl, n-C14:1) + Phosphate | periplasm | - | k141_243_29 or k141_48_14 | -
PGPP160pp: Phosphatidylglycerol phosphate phosphatase (periplasm, n-C16:0) | H2O + Phosphatidylglycerophosphate (dihexadecanoyl, n-C16:0) => Phosphatidylglycerol (dihexadecanoyl, n-C16:0) + Phosphate | periplasm | 3.1.3.27 | k141_243_29 or k141_48_14 | -
PGPP161pp: Phosphatidylglycerol phosphate phosphatase (periplasm, n-C16:1) | H2O + Phosphatidylglycerophosphate (dihexadec-9-enoyl, n-C16:1) => Phosphatidylglycerol (dihexadec-9-enoyl, n-C16:1) + Phosphate | periplasm | 3.1.3.27 | k141_243_29 or k141_48_14 | -
PGPP180pp: Phosphatidylglycerol phosphate phosphatase (periplasm, n-C18:0) | H2O + Phosphatidylglycerophosphate (dioctadecanoyl, n-C18:0) => Phosphatidylglycerol (dioctadecanoyl, n-C18:0) + Phosphate | periplasm | 3.1.3.27 | k141_243_29 or k141_48_14 | -
PGPP181pp: Phosphatidylglycerol phosphate phosphatase (periplasm, n-C18:1) | H2O + Phosphatidylglycerophosphate (dioctadec-11-enoyl, n-C18:1) => Phosphatidylglycerol (dioctadec-11-enoyl, n-C18:1) + Phosphate | periplasm | 3.1.3.27 | k141_243_29 or k141_48_14 | -
PLIPA1E120pp: Phospholipase A1 (phosphatidylethanolamine, n-C12:0) (periplasm) | H2O + Phosphatidylethanolamine (didodecanoyl, n-C12:0) => 2-Acyl-sn-glycero-3-phosphoethanolamine (n-C12:0) + Dodecanoate (n-C12:0) + H+ | periplasm | - | k141_98_53 | -
PLIPA1E140pp: Phospholipase A1 (phosphatidylethanolamine, n-C14:0) (periplasm) | H2O + Phosphatidylethanolamine (ditetradecanoyl, n-C14:0) => 2-Acyl-sn-glycero-3-phosphoethanolamine (n-C14:0) + H+ + Tetradecanoate (n-C14:0) | periplasm | - | k141_98_53 | -
PLIPA1E141pp: Phospholipase A1 (phosphatidylethanolamine, n-C14:1) (periplasm) | H2O + Phosphatidylethanolamine (ditetradec-7-enoyl, n-C14:1) => 2-Acyl-sn-glycero-3-phosphoethanolamine (n-C14:1) + H+ + Tetradecenoate (n-C14:1) | periplasm | - | k141_98_53 | -
PLIPA1E160pp: Phospholipase A1 (phosphatidylethanolamine, n-C16:0) (periplasm) | H2O + Phosphatidylethanolamine (dihexadecanoyl, n-C16:0) => 2-Acyl-sn-glycero-3-phosphoethanolamine (n-C16:0) + H+ + Hexadecanoate (n-C16:0) | periplasm | 3.1.1.32 | k141_98_53 | -
PLIPA1E161pp: Phospholipase A1 (phosphatidylethanolamine, n-C16:1) (periplasm) | H2O + Phosphatidylethanolamine (dihexadec-9enoyl, n-C16:1) => 2-Acyl-sn-glycero-3-phosphoethanolamine (n-C16:1) + H+ + Hexadecenoate (n-C16:1) | periplasm | - | k141_98_53 | -
PLIPA1E180pp: Phospholipase A1 (phosphatidylethanolamine, n-C18:0) (periplasm) | H2O + Phosphatidylethanolamine (dioctadecanoyl, n-C18:0) => 2-Acyl-sn-glycero-3-phosphoethanolamine (n-C18:0) + H+ + Octadecanoate (n-C18:0) | periplasm | 3.1.1.32 | k141_98_53 | -
PLIPA1E181pp: Phospholipase A1 (phosphatidylethanolamine, n-C18:1) (periplasm) | H2O + Phosphatidylethanolamine (dioctadec-11-enoyl, n-C18:1) => 2-Acyl-sn-glycero-3-phosphoethanolamine (n-C18:1) + H+ + Octadecenoate (n-C18:1) | periplasm | - | k141_98_53 | -
PLIPA2E120pp: Phospholipase A2 (phosphatidylethanolamine, n-C12:0) (periplasm) | H2O + Phosphatidylethanolamine (didodecanoyl, n-C12:0) => 1-Acyl-sn-glycero-3-phosphoethanolamine (n-C12:0) + Dodecanoate (n-C12:0) + H+ | periplasm | - | k141_98_53 | -
LPLIPAL1E120pp: Lysophospholipase L1 (2-acylglycerophosphoethanolamine, n-C12:0) (periplasm) | 1-Acyl-sn-glycero-3-phosphoethanolamine (n-C12:0) + H2O => Dodecanoate (n-C12:0) + Sn-Glycero-3-phosphoethanolamine + H+ | periplasm | - | k141_287_14 | -
GPDDA2pp: Glycerophosphodiester phosphodiesterase (Glycerophosphoethanolamine) | Sn-Glycero-3-phosphoethanolamine + H2O => Ethanolamine + Glycerol 3-phosphate + H+ | periplasm | 3.1.4.2, 3.1.4.46 | k141_115_53 | -
PLIPA2E141pp: Phospholipase A2 (phosphatidylethanolamine, n-C14:1) (periplasm) | H2O + Phosphatidylethanolamine (ditetradec-7-enoyl, n-C14:1) => 1-Acyl-sn-glycero-3-phosphoethanolamine (n-C14:1) + H+ + Tetradecenoate (n-C14:1) | periplasm | - | k141_98_53 | -
LPLIPAL1E141pp: Lysophospholipase L1 (2-acylglycerophosphoethanolamine, n-C14:1) (periplasm) | 1-Acyl-sn-glycero-3-phosphoethanolamine (n-C14:1) + H2O => Sn-Glycero-3-phosphoethanolamine + H+ + Tetradecenoate (n-C14:1) | periplasm | - | k141_287_14 | -
PLIPA2E161pp: Phospholipase A2 (phosphatidylethanolamine, n-C16:1) (periplasm) | H2O + Phosphatidylethanolamine (dihexadec-9enoyl, n-C16:1) => 1-Acyl-sn-glycero-3-phosphoethanolamine (n-C16:1) + H+ + Hexadecenoate (n-C16:1) | periplasm | - | k141_98_53 | -
LPLIPAL1E161pp: Lysophospholipase L1 (2-acylglycerophosphoethanolamine, n-C16:1) (periplasm) | 1-Acyl-sn-glycero-3-phosphoethanolamine (n-C16:1) + H2O => Sn-Glycero-3-phosphoethanolamine + H+ + Hexadecenoate (n-C16:1) | periplasm | - | k141_287_14 | -
CDAPPA140: CDP-Diacylglycerol pyrophostatase (n-C14:0) | CDP-1,2-ditetradecanoylglycerol + H2O => CMP + 2 H+ + 1,2-ditetradecanoyl-sn-glycerol 3-phosphate | cytosol | 3.6.1.26 | k141_75_20 | -
DASYN140: CDP-diacylglycerol synthetase (n-C14:0) | CTP + H+ + 1,2-ditetradecanoyl-sn-glycerol 3-phosphate => CDP-1,2-ditetradecanoylglycerol + Diphosphate | cytosol | 2.7.7.41 | k141_33_40 or k141_3_3 | -
PAPA140: Phosphatidate phosphatase (n-C14:0) | H2O + 1,2-ditetradecanoyl-sn-glycerol 3-phosphate => 1,2-Diacyl-sn-glycerol (ditetradecanoyl, n-C14:0) + Phosphate | cytosol | - | k141_48_14 | -
DAGK140: Diacylglycerol kinase (n-C14:0) | 1,2-Diacyl-sn-glycerol (ditetradecanoyl, n-C14:0) + ATP => ADP + H+ + 1,2-ditetradecanoyl-sn-glycerol 3-phosphate | cytosol | - | k141_258_18 | -
CDAPPA160: CDP-Diacylglycerol pyrophostatase (n-C16:0) | CDP-1,2-dihexadecanoylglycerol + H2O => CMP + 2 H+ + 1,2-dihexadecanoyl-sn-glycerol 3-phosphate | cytosol | 3.6.1.26 | k141_75_20 | -
DASYN160: CDP-diacylglycerol synthetase (n-C16:0) | CTP + H+ + 1,2-dihexadecanoyl-sn-glycerol 3-phosphate => CDP-1,2-dihexadecanoylglycerol + Diphosphate | cytosol | 2.7.7.41 | k141_33_40 or k141_3_3 | -
PAPA160: Phosphatidate phosphatase (n-C16:0) | H2O + 1,2-dihexadecanoyl-sn-glycerol 3-phosphate => 1,2-Diacyl-sn-glycerol (dihexadecanoyl, n-C16:0) + Phosphate | cytosol | 3.1.3.4 | k141_48_14 | -
DAGK160: Diacylglycerol kinase (n-C16:0) | 1,2-Diacyl-sn-glycerol (dihexadecanoyl, n-C16:0) + ATP => ADP + H+ + 1,2-dihexadecanoyl-sn-glycerol 3-phosphate | cytosol | 2.7.1.107 | k141_210_5 or k141_258_18 | -
CDAPPA180: CDP-Diacylglycerol pyrophostatase (n-C18:0) | CDP-1,2-dioctadecanoylglycerol + H2O => CMP + 2 H+ + 1,2-dioctadecanoyl-sn-glycerol 3-phosphate | cytosol | 3.6.1.26 | k141_75_20 | -
DASYN180: CDP-diacylglycerol synthetase (n-C18:0) | CTP + H+ + 1,2-dioctadecanoyl-sn-glycerol 3-phosphate => CDP-1,2-dioctadecanoylglycerol + Diphosphate | cytosol | 2.7.7.41 | k141_33_40 or k141_3_3 | -
PAPA180: Phosphatidate phosphatase (n-C18:0) | H2O + 1,2-dioctadecanoyl-sn-glycerol 3-phosphate => 1,2-Diacyl-sn-glycerol (dioctadecanoyl, n-C18:0) + Phosphate | cytosol | - | k141_48_14 | -
DAGK180: Diacylglycerol kinase (n-C18:0) | 1,2-Diacyl-sn-glycerol (dioctadecanoyl, n-C18:0) + ATP => ADP + H+ + 1,2-dioctadecanoyl-sn-glycerol 3-phosphate | cytosol | - | k141_258_18 | -
CDAPPA181: CDP-Diacylglycerol pyrophostatase (n-C18:1) | CDP-1,2-dioctadec-11-enoylglycerol + H2O => CMP + 2 H+ + 1,2-dioctadec-11-enoyl-sn-glycerol 3-phosphate | cytosol | 3.6.1.26 | k141_75_20 | -
DASYN181: CDP-diacylglycerol synthetase (n-C18:1) | CTP + H+ + 1,2-dioctadec-11-enoyl-sn-glycerol 3-phosphate => CDP-1,2-dioctadec-11-enoylglycerol + Diphosphate | cytosol | 2.7.7.41 | k141_33_40 or k141_3_3 | -
PAPA181: Phosphatidate phosphatase (n-C18:1) | H2O + 1,2-dioctadec-11-enoyl-sn-glycerol 3-phosphate => 1,2-Diacyl-sn-glycerol (dioctadec-11-enoyl, n-C18:1) + Phosphate | cytosol | - | k141_48_14 | -
DAGK181: Diacylglycerol kinase (n-C18:1) | 1,2-Diacyl-sn-glycerol (dioctadec-11-enoyl, n-C18:1) + ATP => ADP + H+ + 1,2-dioctadec-11-enoyl-sn-glycerol 3-phosphate | cytosol | - | k141_258_18 | -

Genes: k141_316_38, k141_316_37, k141_245_55, k141_245_51, k141_248_2, k141_75_51, k141_35_20, k141_245_158, k141_75_20, k141_125_92, k141_245_99, k141_253_12, k141_258_18, k141_210_5, k141_33_40, k141_3_3, k141_258_17, k141_319_7, k141_222_83, k141_115_53, k141_222_107, k141_287_14, k141_98_57, k141_48_14, k141_243_29, k141_214_92, k141_98_53, k141_43_41, k141_249_66